AAA041L13_SEED_model (joshamilton/Hamilton_acI_2017): Transport
Organism: an organism or community that the file does not name
57 reactions and 51 genes.
The model file names no subsystems; reactions are grouped by the subsystem or pathway that their identifiers have in BiGG, VMH, KEGG or MetaCyc, so a group may be only a fragment of its pathway.

- ATP [cytosol_0] + H2O [cytosol_0] + met-L-ala-L [extracellular_0] -> H+ [cytosol_0] + Phosphate [cytosol_0] + ADP [cytosol_0] + met-L-ala-L [cytosol_0]. Dipeptide transport via ABC system (met-ala) (EC 3.A.1.5.-), encoded by (AAA041L13_CDS_2269 or AAA041L13_CDS_2272) or (AAA041L13_CDS_2267 or AAA041L13_CDS_2274).
- ATP [cytosol_0] + H2O [cytosol_0] + L-Valine [extracellular_0] -> H+ [cytosol_0] + Phosphate [cytosol_0] + ADP [cytosol_0] + L-Valine [cytosol_0]. L-Valine-ABC transport (EC 3.6.3.22), encoded by AAA041L13_CDS_1569 or AAA041L13_CDS_1571 or AAA041L13_CDS_1573 or AAA041L13_CDS_1570 or AAA041L13_CDS_1572.
- ATP [cytosol_0] + H2O [cytosol_0] + Ala-Leu [extracellular_0] -> H+ [cytosol_0] + Phosphate [cytosol_0] + ADP [cytosol_0] + Ala-Leu [cytosol_0]. Dipeptide transport via ABC system (ala-leu) (EC 3.6.3.23, 3.A.1.5.-), encoded by (AAA041L13_CDS_2269 or AAA041L13_CDS_2272) or (AAA041L13_CDS_2267 or AAA041L13_CDS_2274).
- ATP [cytosol_0] + H2O [cytosol_0] + Thyminose [extracellular_0] -> H+ [cytosol_0] + Phosphate [cytosol_0] + Thyminose [cytosol_0] + ADP [cytosol_0]. Deoxyribose transport via ABC system (EC 3.6.3.17), encoded by unknown genes and AAA041L13_CDS_2391 and unknown gene.
- ATP [cytosol_0] + Gly-Cys [extracellular_0] + H2O [cytosol_0] -> Gly-Cys [cytosol_0] + Phosphate [cytosol_0] + ADP [cytosol_0]. Gly-Cys ABC transporters (EC 3.A.1.5.-), encoded by (AAA041L13_CDS_2269 or AAA041L13_CDS_2272) or (AAA041L13_CDS_2267 or AAA041L13_CDS_2274).
- 2 H+ [extracellular_0] + NADP [cytosol_0] + NADH [cytosol_0] <-> 2 H+ [cytosol_0] + NAD [cytosol_0] + NADPH [cytosol_0]. NAD(P) transhydrogenase (EC 1.6.1.1), encoded by AAA041L13_CDS_2461 and (AAA041L13_CDS_2459 or AAA041L13_CDS_2460).
- ATP [cytosol_0] + H2O [cytosol_0] + Gly-Tyr [extracellular_0] -> Phosphate [cytosol_0] + ADP [cytosol_0] + Gly-Tyr [cytosol_0]. Gly-Try ABC transporters (EC 3.A.1.5.-), encoded by (AAA041L13_CDS_2269 or AAA041L13_CDS_2272) or (AAA041L13_CDS_2267 or AAA041L13_CDS_2274).
- 4.5 H+ [cytosol_0] + Ubiquinone-8 [cytosol_0] + NADH [cytosol_0] <-> 3.5 H+ [extracellular_0] + Ubiquinol-8 [cytosol_0] + NAD [cytosol_0]. NADH dehydrogenase (ubiquinone-8 & 3.5 protons) (EC 1.6.5.3), encoded by AAA041L13_CDS_2029 and AAA041L13_CDS_2028 and AAA041L13_CDS_2030 and AAA041L13_CDS_2026 and AAA041L13_CDS_2035 and AAA041L13_CDS_2032 and AAA041L13_CDS_2038 and AAA041L13_CDS_2031 and AAA041L13_CDS_2027 and AAA041L13_CDS_2034 and AAA041L13_CDS_2033 and AAA041L13_CDS_592 and AAA041L13_CDS_2039 and AAA041L13_CDS_2036.
- ATP [cytosol_0] + H2O [cytosol_0] + Spermidine [extracellular_0] -> H+ [cytosol_0] + Phosphate [cytosol_0] + Spermidine [cytosol_0] + ADP [cytosol_0]. Spermidine-ABC transport (EC 3.6.3.31), encoded by AAA041L13_CDS_2365 and AAA041L13_CDS_2937 and AAA041L13_CDS_2366 and AAA041L13_CDS_2481 and AAA041L13_CDS_2482 and unknown gene and AAA041L13_CDS_2367.
- ATP [cytosol_0] + Glycerol-3-phosphate [extracellular_0] + H2O [cytosol_0] -> H+ [cytosol_0] + Glycerol-3-phosphate [cytosol_0] + Phosphate [cytosol_0] + ADP [cytosol_0]. sn-Glycerol ABC transport (EC 3.6.3.20, 7.6.2.j), encoded by AAA041L13_CDS_1642.
- H+ [extracellular_0] + Glycerol-3-phosphate [extracellular_0] <-> H+ [cytosol_0] + Glycerol-3-phosphate [cytosol_0]. glycerol-3-phosphate transport in via proton symport, encoded by AAA041L13_CDS_2191 or AAA041L13_CDS_2848.
- H+ [extracellular_0] + K+ [cytosol_0] <-> H+ [cytosol_0] + K+ [extracellular_0]. potassium transport out via proton antiport (EC 2.A.37.-.-), encoded by AAA041L13_CDS_1869 or AAA041L13_CDS_1868.
- ATP [cytosol_0] + H2O [cytosol_0] + Cys-Gly [extracellular_0] -> H+ [cytosol_0] + Phosphate [cytosol_0] + ADP [cytosol_0] + Cys-Gly [cytosol_0]. Dipeptide transport via ABC system (cgly) (EC 3.6.3.23, 3.A.1.5.-), encoded by (AAA041L13_CDS_2269 or AAA041L13_CDS_2272) or (AAA041L13_CDS_2267 or AAA041L13_CDS_2274).
- ATP [cytosol_0] + H2O [cytosol_0] + ala-L-glu-L [extracellular_0] -> H+ [cytosol_0] + Phosphate [cytosol_0] + ADP [cytosol_0] + ala-L-glu-L [cytosol_0]. Dipeptide transport via ABC system (ala-glu) (EC 3.A.1.5.-), encoded by (AAA041L13_CDS_2269 or AAA041L13_CDS_2272) or (AAA041L13_CDS_2267 or AAA041L13_CDS_2274).
- ATP [cytosol_0] + H2O [cytosol_0] + Butyro-betaine [extracellular_0] -> H+ [cytosol_0] + Phosphate [cytosol_0] + Butyro-betaine [cytosol_0] + ADP [cytosol_0]. Butyro-betaine ABC transport, encoded by unknown gene and AAA041L13_CDS_2005 and AAA041L13_CDS_2004.
- gly-asp-L [extracellular_0] + ATP [cytosol_0] + H2O [cytosol_0] -> H+ [cytosol_0] + gly-asp-L [cytosol_0] + Phosphate [cytosol_0] + ADP [cytosol_0]. Dipeptide transport via ABC system (gly-asp) (EC 3.6.3.23), encoded by (AAA041L13_CDS_2269 or AAA041L13_CDS_2272) or (AAA041L13_CDS_2267 or AAA041L13_CDS_2274).
- ATP [cytosol_0] + H2O [cytosol_0] + Ala-His [extracellular_0] -> H+ [cytosol_0] + Phosphate [cytosol_0] + Ala-His [cytosol_0] + ADP [cytosol_0]. Dipeptide transport via ABC system (ala-his) (EC 3.6.3.23, 3.A.1.5.-), encoded by (AAA041L13_CDS_2269 or AAA041L13_CDS_2272) or (AAA041L13_CDS_2267 or AAA041L13_CDS_2274).
- ATP [cytosol_0] + Gly-Leu [extracellular_0] + H2O [cytosol_0] -> Gly-Leu [cytosol_0] + Phosphate [cytosol_0] + ADP [cytosol_0]. Gly-Leu ABC transporters (EC 3.A.1.5.-), encoded by (AAA041L13_CDS_2269 or AAA041L13_CDS_2272) or (AAA041L13_CDS_2267 or AAA041L13_CDS_2274).
- ATP [cytosol_0] + H2O [cytosol_0] + ala-L-asp-L [extracellular_0] -> H+ [cytosol_0] + Phosphate [cytosol_0] + ADP [cytosol_0] + ala-L-asp-L [cytosol_0]. Dipeptide transport via ABC system (ala-asp) (EC 3.6.3.23, 3.A.1.5.-), encoded by (AAA041L13_CDS_2269 or AAA041L13_CDS_2272) or (AAA041L13_CDS_2267 or AAA041L13_CDS_2274).
- ATP [cytosol_0] + H2O [cytosol_0] + Maltohexaose [extracellular_0] -> H+ [cytosol_0] + Phosphate [cytosol_0] + Maltohexaose [cytosol_0] + ADP [cytosol_0]. maltohexaose transport via ABC system, encoded by AAA041L13_CDS_2765 or AAA041L13_CDS_2766.
- ATP [cytosol_0] + H2O [cytosol_0] + Ala-Gln [extracellular_0] -> H+ [cytosol_0] + Phosphate [cytosol_0] + ADP [cytosol_0] + Ala-Gln [cytosol_0]. Dipeptide transport via ABC system (ala-gln) (EC 3.6.3.23, 3.A.1.5.-), encoded by (AAA041L13_CDS_2269 or AAA041L13_CDS_2272) or (AAA041L13_CDS_2267 or AAA041L13_CDS_2274).
- ATP [cytosol_0] + H2O [cytosol_0] + L-Isoleucine [extracellular_0] -> H+ [cytosol_0] + Phosphate [cytosol_0] + ADP [cytosol_0] + L-Isoleucine [cytosol_0]. L-Isoleucine-ABC transport (EC 3.6.3.22), encoded by AAA041L13_CDS_1569 or AAA041L13_CDS_1571 or AAA041L13_CDS_1573 or AAA041L13_CDS_1572 or AAA041L13_CDS_1570.
- NH3 [extracellular_0] <-> NH3 [cytosol_0]. Ammonia transport via diffusion, encoded by AAA041L13_CDS_1500 or AAA041L13_CDS_1722.
- ATP [cytosol_0] + BET [extracellular_0] + H2O [cytosol_0] -> H+ [cytosol_0] + BET [cytosol_0] + Phosphate [cytosol_0] + ADP [cytosol_0]. Betaine-ABC transport (EC 3.A.1.12.-), encoded by (unknown gene and AAA041L13_CDS_2005 and AAA041L13_CDS_2004) or AAA041L13_CDS_2005.
- ATP [cytosol_0] + H2O [cytosol_0] + L-Leucine [extracellular_0] -> H+ [cytosol_0] + Phosphate [cytosol_0] + ADP [cytosol_0] + L-Leucine [cytosol_0]. L-Leucine-ABC transport (EC 3.6.3.22), encoded by AAA041L13_CDS_1569 or AAA041L13_CDS_1571 or AAA041L13_CDS_1573 or AAA041L13_CDS_1572 or AAA041L13_CDS_1570.
- HYXN [extracellular_0] + H+ [extracellular_0] <-> HYXN [cytosol_0] + H+ [cytosol_0]. Hypoxanthine ion-coupled transport, encoded by AAA041L13_CDS_1819.
- ATP [cytosol_0] + H2O [cytosol_0] + Fe2+ [extracellular_0] -> H+ [cytosol_0] + Phosphate [cytosol_0] + Fe2+ [cytosol_0] + ADP [cytosol_0]. iron (II) transport via ABC system, encoded by unknown gene.
- Cl- [extracellular_0] <-> Cl- [cytosol_0]. chlorideion transport out via diffusion, encoded by unknown gene.
- ATP [cytosol_0] + H2O [cytosol_0] + BIOT [extracellular_0] -> H+ [cytosol_0] + Phosphate [cytosol_0] + BIOT [cytosol_0] + ADP [cytosol_0]. Biotin ABC transporter, encoded by AAA041L13_CDS_2041.
- ATP [cytosol_0] + H2O [cytosol_0] + gly-glu-L [extracellular_0] -> H+ [cytosol_0] + Phosphate [cytosol_0] + gly-glu-L [cytosol_0] + ADP [cytosol_0]. Dipeptide transport via ABC system (gly-glu), encoded by (AAA041L13_CDS_2269 or AAA041L13_CDS_2272) or (AAA041L13_CDS_2267 or AAA041L13_CDS_2274).
- ATP [cytosol_0] + H2O [cytosol_0] + crotonobetaine [extracellular_0] -> H+ [cytosol_0] + Phosphate [cytosol_0] + ADP [cytosol_0] + crotonobetaine [cytosol_0]. Crotono-betaine ABC transport, encoded by unknown gene and AAA041L13_CDS_2005 and AAA041L13_CDS_2004.
- K+ [extracellular_0] <-> K+ [cytosol_0]. Potassium uptake (EC 1.A.1.-.-), encoded by AAA041L13_CDS_1491.
- ATP [cytosol_0] + H2O [cytosol_0] + Gly-Gln [extracellular_0] -> H+ [cytosol_0] + Phosphate [cytosol_0] + ADP [cytosol_0] + Gly-Gln [cytosol_0]. Dipeptide transport via ABC system (gly-gln) (EC 3.6.3.23, 3.A.1.5.-), encoded by (AAA041L13_CDS_2269 or AAA041L13_CDS_2272) or (AAA041L13_CDS_2267 or AAA041L13_CDS_2274).
- gly-asn-L [extracellular_0] + ATP [cytosol_0] + H2O [cytosol_0] -> H+ [cytosol_0] + gly-asn-L [cytosol_0] + Phosphate [cytosol_0] + ADP [cytosol_0]. Dipeptide transport via ABC system (gly-asn) (EC 3.A.1.5.-), encoded by (AAA041L13_CDS_2269 or AAA041L13_CDS_2272) or (AAA041L13_CDS_2267 or AAA041L13_CDS_2274).
- ATP [cytosol_0] + H2O [cytosol_0] + Amylotriose [extracellular_0] -> H+ [cytosol_0] + Phosphate [cytosol_0] + ADP [cytosol_0] + Amylotriose [cytosol_0]. Maltotriose transport via ABC system (EC 3.6.3.18), encoded by AAA041L13_CDS_2765 and unknown genes and AAA041L13_CDS_2766.
- Cytosine [extracellular_0] + H+ [extracellular_0] <-> Cytosine [cytosol_0] + H+ [cytosol_0]. cytosine transport in via proton symport, encoded by AAA041L13_CDS_1837.
- ARSENOBETAINE [extracellular_0] + ATP [cytosol_0] + H2O [cytosol_0] -> H+ [cytosol_0] + ARSENOBETAINE [cytosol_0] + Phosphate [cytosol_0] + ADP [cytosol_0]. arsenobetaine transport in via ABC system, encoded by unknown gene and AAA041L13_CDS_2005 and AAA041L13_CDS_2004.
- H+ [extracellular_0] + Sulfate [extracellular_0] <-> H+ [cytosol_0] + Sulfate [cytosol_0]. sulfate transport in via proton symport (EC 2.A.53.-.-), encoded by AAA041L13_CDS_1576.
- ATP [cytosol_0] + H2O [cytosol_0] + L-alanylglycine [extracellular_0] -> H+ [cytosol_0] + Phosphate [cytosol_0] + L-alanylglycine [cytosol_0] + ADP [cytosol_0]. Dipeptide transport via ABC system (ala-gly) (EC 3.6.3.23, 3.A.1.5.-), encoded by (AAA041L13_CDS_2269 or AAA041L13_CDS_2272) or (AAA041L13_CDS_2267 or AAA041L13_CDS_2274).
- H+ [extracellular_0] + Thiamin [extracellular_0] <-> H+ [cytosol_0] + Thiamin [cytosol_0]. Thiamine transport in via proton symport, encoded by AAA041L13_CDS_1837.
- H+ [cytosol_0] + Na+ [extracellular_0] <-> H+ [extracellular_0] + Na+ [cytosol_0]. Proton sodium antiport, encoded by AAA041L13_CDS_1836.
- ATP [cytosol_0] + Gly-Met [extracellular_0] + H2O [cytosol_0] -> H+ [cytosol_0] + Gly-Met [cytosol_0] + Phosphate [cytosol_0] + ADP [cytosol_0]. Dipeptide transport via ABC system (gly-met) (EC 3.6.3.23, 3.A.1.5.-), encoded by (AAA041L13_CDS_2269 or AAA041L13_CDS_2272) or (AAA041L13_CDS_2267 or AAA041L13_CDS_2274).
- Uracil [extracellular_0] + H+ [extracellular_0] <-> Uracil [cytosol_0] + H+ [cytosol_0]. Uracil ion-coupled transport (EC 2.A.40.-.-), encoded by AAA041L13_CDS_1845 or AAA041L13_CDS_1837.
- ATP [cytosol_0] + Maltose [extracellular_0] + H2O [cytosol_0] -> H+ [cytosol_0] + Maltose [cytosol_0] + Phosphate [cytosol_0] + ADP [cytosol_0]. Maltose-ABC transport (EC 3.6.3.18, 3.6.3.19, 3.A.1.1.-), encoded by AAA041L13_CDS_2765 and unknown gene and AAA041L13_CDS_2766.
- Gly-Phe [extracellular_0] + ATP [cytosol_0] + H2O [cytosol_0] -> Gly-Phe [cytosol_0] + Phosphate [cytosol_0] + ADP [cytosol_0]. Gly-Phe ABC transporters (EC 3.A.1.5.-), encoded by (AAA041L13_CDS_2269 or AAA041L13_CDS_2272) or (AAA041L13_CDS_2267 or AAA041L13_CDS_2274).
- Urea [extracellular_0] <-> Urea [cytosol_0]. Urea transport via facilitate diffusion, encoded by unknown gene.
- Putrescine [extracellular_0] + ATP [cytosol_0] + H2O [cytosol_0] -> H+ [cytosol_0] + Putrescine [cytosol_0] + Phosphate [cytosol_0] + ADP [cytosol_0]. Putrescine-ABC transport (EC 3.6.3.31), encoded by AAA041L13_CDS_2365 and AAA041L13_CDS_2937 and AAA041L13_CDS_2366 and AAA041L13_CDS_2481 and AAA041L13_CDS_2482 and unknown gene and AAA041L13_CDS_2367.
- ATP [cytosol_0] + H2O [cytosol_0] + ala-L-Thr-L [extracellular_0] -> H+ [cytosol_0] + Phosphate [cytosol_0] + ala-L-Thr-L [cytosol_0] + ADP [cytosol_0]. Dipeptide transport via ABC system (ala-thr) (EC 3.A.1.5.-), encoded by (AAA041L13_CDS_2269 or AAA041L13_CDS_2272) or (AAA041L13_CDS_2267 or AAA041L13_CDS_2274).
- ATP [cytosol_0] + gly-pro-L [extracellular_0] + H2O [cytosol_0] -> H+ [cytosol_0] + gly-pro-L [cytosol_0] + Phosphate [cytosol_0] + ADP [cytosol_0]. Dipeptide transport via ABC system (gly-pro-L) (EC 3.A.1.5.-), encoded by (AAA041L13_CDS_2269 or AAA041L13_CDS_2272) or (AAA041L13_CDS_2267 or AAA041L13_CDS_2274).
- Allantoin [extracellular_0] + H+ [extracellular_0] <-> Allantoin [cytosol_0] + H+ [cytosol_0]. allantoin transport in via proton symport, encoded by AAA041L13_CDS_1837.
- ATP [cytosol_0] + H2O [cytosol_0] + Mg [extracellular_0] -> H+ [cytosol_0] + Phosphate [cytosol_0] + ADP [cytosol_0] + Mg [cytosol_0]. magnesium transport via ABC system (EC 3.6.3.2, 7.2.2.m), encoded by unknown gene.
- fe3 [extracellular_0] + ATP [cytosol_0] + H2O [cytosol_0] -> fe3 [cytosol_0] + H+ [cytosol_0] + Phosphate [cytosol_0] + ADP [cytosol_0]. Fe3+-ABC transport (EC 3.6.3.30, 7.2.2.e), encoded by unknown gene.
- H2O [cytosol_0] -> H2O [extracellular_0]. H2Ot5, encoded by unknown gene.
- CO2 [extracellular_0] <-> CO2 [cytosol_0]. CO2 transport via diffusion, encoded by unknown gene.
- O2 [extracellular_0] <-> O2 [cytosol_0]. O2 transport via diffusion, encoded by unknown gene.
- D-Ribose [extracellular_0] + ATP [cytosol_0] + H2O [cytosol_0] -> H+ [cytosol_0] + D-Ribose [cytosol_0] + Phosphate [cytosol_0] + ADP [cytosol_0]. D-Ribose ABC transport (EC 3.6.3.17), encoded by unknown genes and AAA041L13_CDS_2391 and unknown gene.
- D-Ribose [cytosol_0] + ATP [cytosol_0] + H2O [cytosol_0] -> H+ [cytosol_0] + D-Ribose [extracellular_0] + Phosphate [cytosol_0] + ADP [cytosol_0]. D-ribose transport out via ABC system (EC 3.A.1.2.-), encoded by unknown genes and AAA041L13_CDS_2391 and unknown gene.